2014_05_13_dde_model (marichards/methanococcus): Cysteine and methionine metabolism
Organism: an organism or community that the file does not name
16 reactions and 13 genes.
The model file names no subsystems; reactions are grouped by the subsystem or pathway that their identifiers have in BiGG, VMH, KEGG or MetaCyc, so a group may be only a fragment of its pathway.

- O-Acetyl-L-homoserine + H2S => H + Homocysteine + Acetate in the cytosol. O-Acetyl-L-homoserine acetate-lyase (adding methanethiol) (EC 2.5.1.49, 4.2.99.10), encoded by mmp0012.
- Homocysteine + 5-Methyltetrahydropteroyltri-L-glutamate <=> L-Methionine + Tetrahydropteroyltri-L-glutamate in the cytosol. 5-Methyltetrahydropteroyltri-L-glutamate:L-homocysteine (EC 2.1.1.14), encoded by mmp0401.
- L-Methionine + H2O + ATP => Phosphate + PPi + S-Adenosyl-L-methionine in the cytosol. ATP:L-methione S-adenosyltransferase (EC 2.5.1.6), encoded by mmp1640.
- H + S-Adenosyl-L-methionine => CO2 + S-Adenosylmethioninamine in the cytosol. S-Adenosyl-L-methionine carboxy-lyase (EC 4.1.1.50), encoded by mmp1583.
- Putrescine + S-Adenosylmethioninamine => H + 5-Methylthioadenosine + Spermidine in the cytosol. S-Adenosylmethioninamine:putrescine 3-aminopropyltransferase (EC 2.5.1.16), encoded by mmp1584.
- H + Phosphate + 5-Methylthioadenosine <=> Adenine + methylthioribose-1-phosphate in the cytosol. 5'-Methylthioadenosine:orthophosphate (EC 2.4.2.28), encoded by mmp0185.
- methylthioribose-1-phosphate <=> methylthioribulose-1-phosphate in the cytosol. 5-Methylthio-5-deoxy-D-ribose-1-phosphate ketol-isomerase (EC 5.3.1.23), encoded by mmp1618.
- methylthioribulose-1-phosphate => H2O + 2_3-diketo5-methylthio-1-phosphopentane in the cytosol. S-Methyl-5-thio-D-ribulose-1-phosphate hydro-lyase (EC 4.2.1.109), encoded by mmp1187.
- H + 5-Methylthioadenosine + Spermine => Spermidine + S-Adenosylmethioninamine in the cytosol. S-Adenosylmethioninamine:putrescine 3-aminopropyltransferase (EC 2.5.1.16, 2.5.1.22), no gene assigned.
- Oxidized thioredoxin + L-Methionine + H2O <=> Reduced thioredoxin + L-Methionine_S-oxide in the cytosol. L-methionine:oxidized-thioredoxin S-oxidoreductase (EC 1.8.4.13, 1.8.4.14), encoded by mmp0848.
- O-Acetyl-L-homoserine + H2S2O3 + Reduced thioredoxin => Oxidized thioredoxin + Homocysteine + Sulfite + Acetate in the cytosol. O-Acetyl-L-homoserine acetate-lyase (adding methanethiol), encoded by mmp0012.
- H2O + S-Adenosyl-homocysteine <=> Homocysteine + Adenosine in the cytosol. S-Adenosyl-L-homocysteine hydrolase (EC 3.3.1.1), encoded by mmp0920.
- Homocysteine + 5-Methyltetrahydrofolate => L-Methionine + Tetrahydrofolate in the cytosol. 5-Methyltetrahydrofolate:L-homocysteine S-methyltransferase (EC 2.1.1.13), encoded by mmp01151 and mmp0829.
- L-Homoserine + Succinyl-CoA => CoA + O-Succinyl-L-homoserine in the cytosol. Succinyl-CoA:L-homoserine O-succinyltransferase (EC 2.3.1.46), no gene assigned.
- H2S + O-Succinyl-L-homoserine => H + Homocysteine + Succinate in the cytosol. O-Succinyl-L-homoserine succinate-lyase (adding cysteine) (EC 2.5.1.-, 2.5.1.48), encoded by mmp0012.
- L-Glutamate + 4-methylthio_2-oxobutyrate => L-Methionine + 2-Oxoglutarate in the cytosol. 2-keto-4-methylthiobutyrate transamination (EC 2.6.1.5, 2.6.1.57), encoded by mmp1527.